One subsystem of Path2Models BMID000000141366, a genome-scale metabolic model of Staphylococcus saprophyticus subsp. saprophyticus (strain ATCC 15305 / DSM 20229): 6 reactions and 5 genes.
The model assigns no subsystems; reactions are grouped by the KEGG pathway of their KEGG reaction, so a group may be only a fragment of its pathway. Arrows are two-way because the pipeline did not curate directions.

- H(+) + glycolate + Cl(-) <-> chloroacetate + H2O in the intracellular. Chloroacetic acid halidohydrolase (EC 3.8.1.10, 3.8.1.2, 3.8.1.3, 3.8.1.9), encoded by SSP_RS01795 [SSP0367].
- 2 H(+) + NADH(2-) + chloroacetate <-> chloroacetaldehyde + H2O + NAD(+) in the intracellular. Chloroacetaldehyde:NAD+ oxidoreductase (EC 1.2.1.-, 1.2.1.3), encoded by SSP_RS03765 [SSP0762] or SSP_RS04320 [SSP0871].
- H(+) + NADH(2-) + trans-3-Chloroallyl aldehyde <-> 3-chloroprop-2-en-1-ol + NAD(+) in the intracellular. trans-3-Chloro-2-propene-1-ol:NAD+ oxidoreductase (EC 1.1.1.1), encoded by SSP_RS01155 [SSP0237] or SSP_RS08190 [SSP1623].
- H(+) + NADH(2-) + cis-3-Chloroallyl aldehyde <-> cis-3-chloroprop-2-en-1-ol + NAD(+) in the intracellular. cis-3-chloro-2-propene-1-ol:NAD+ oxidoreductase (EC 1.1.1.1), encoded by SSP_RS01155 [SSP0237] or SSP_RS08190 [SSP1623].
- H2O + trans-3-Chloroallyl aldehyde <-> 2 H(+) + 3-chloroacrylate in the intracellular. R05237 (EC 1.2.1.3), encoded by SSP_RS03765 [SSP0762] or SSP_RS04320 [SSP0871].
- H2O + cis-3-Chloroallyl aldehyde <-> 2 H(+) + cis-3-Chloroacrylic acid in the intracellular. R05238 (EC 1.2.1.3), encoded by SSP_RS03765 [SSP0762] or SSP_RS04320 [SSP0871].

Genes: SSP_RS01795, SSP_RS01155, SSP_RS08190, SSP_RS03765, SSP_RS04320

Subsystem: Chloroalkane and chloroalkene degradation